Cardiolipin Biosynthesis CL(18:1(9Z)/20:3(11Z,14Z,17Z)/18:0/22:6(4Z,7Z,10Z,13Z,16Z,19Z)) (SMP0215394, PW217087)

Organism: Homo sapiens
Category: Metabolite Pathway / Metabolic

Description
Cardiolipin (CL) is an important component of the inner mitochondrial membrane where it constitutes about 20% of the total lipid composition. It is essential for the optimal function of numerous enzymes that are involved in mitochondrial energy metabolism (Wikipedia). Cardiolipin biosynthesis occurs mainly in the mitochondria, but there also exists an alternative synthesis route for CDP-diacylglycerol that takes place in the endoplasmic reticulum. This second route may supplement this pathway. All membrane-localized enzymes are coloured dark green in the image. First, dihydroxyacetone phosphate (or glycerone phosphate) from glycolysis is used by the cytosolic enzyme glycerol-3-phosphate dehydrogenase [NAD(+)] to synthesize sn-glycerol 3-phosphate. Second, the mitochondrial outer membrane enzyme glycerol-3-phosphate acyltransferase esterifies an acyl-group to the sn-1 position of sn-glycerol 3-phosphate to form 1-acyl-sn-glycerol 3-phosphate (lysophosphatidic acid or LPA). Third, the enzyme 1-acyl-sn-glycerol-3-phosphate acyltransferase converts LPA into phosphatidic acid (PA or 1,2-diacyl-sn-glycerol 3-phosphate) by esterifying an acyl-group to the sn-2 position of the glycerol backbone. PA is then transferred to the inner mitochondrial membrane to continue cardiolipin synthesis. Fourth, magnesium-dependent phosphatidate cytidylyltransferase catalyzes the conversion of PA into CDP-diacylglycerol. Fifth, CDP-diacylglycerol--glycerol-3-phosphate 3-phosphatidyltransferase synthesizes phosphatidylglycerophosphate (PGP). Sixth, phosphatidylglycerophosphatase and protein-tyrosine phosphatase dephosphorylates PGP to form phosphatidylglycerol (PG). Last, cardiolipin synthase catalyzes the synthesis of cardiolipin by transferring a phosphatidyl group from a second CDP-diacylglycerol to PG. It requires a divalent metal cation cofactor.

Reactions among these elements
1. Dihydroxyacetone phosphate + NADH => Glycerol 3-phosphate + NAD; enzyme: Glycerol-3-phosphate dehydrogenase [NAD(+)], cytoplasmic (GPD1)
2. Oleoyl-CoA + Glycerol 3-phosphate => Coenzyme A + LysoPA(18:1(9Z)/0:0); enzyme: Glycerol-3-phosphate acyltransferase (GPAM), glycerol-3-phosphate acyltransferase

Proteins
Glycerol-3-phosphate dehydrogenase [NAD(+)], cytoplasmic (GPD1, P21695); 1-Acyl-sn-glycerol-3-phosphate acyltransferase epsilon (AGPAT5, Q9NUQ2); Phosphatidate cytidylyltransferase 2 (CDS2, O95674); CDP-diacylglycerol--glycerol-3-phosphate 3-phosphatidyltransferase, mitochondrial (PGS1, Q32NB8); Phosphatidylglycerophosphatase and protein-tyrosine phosphatase 1 (PTPMT1, Q8WUK0); Cardiolipin synthase (CRLS1, Q9UJA2); Glycerol-3-phosphate acyltransferase

Genes in the diagram
GPAM

Metabolites
CDP-DG(18:0/22:6(4Z,7Z,10Z,13Z,16Z,19Z)); Coenzyme A; Cytidine monophosphate; Cytidine triphosphate; Dihydroxyacetone phosphate; Eicosatrienoyl-CoA; Glycerol 3-phosphate; Hydrogen Ion; LysoPA(18:1(9Z)/0:0); NAD; NADH; Oleoyl-CoA; PG(16:0/16:0); Phosphate; Pyrophosphate; Water

References
PMID 16678169, PMID 21173190, PMID 22409430, PMID 18238778, PMID 16460752, PMID 24549054, PMID 7772607, PMID 14702039, PMID 17974005